fatty acid elongation -- saturated in an organism or community that the file does not name
Subsystem of agita_genomic (mishakula-group/Dechloromonas_agitata_GSM), a genome-scale metabolic model of an organism or community that the file does not name. It holds 70 reactions and 11 genes.

- (R)-3-Hydroxybutanoyl-[acyl-carrier protein]-c0 → H2O-c0 + But-2-enoyl-[acyl-carrier protein]-c0 in the cytosol. (3R)-3-Hydroxybutanoyl-[acyl-carrier-protein] hydro-lyase (EC 4.2.1.59, 4.2.1.58, 4.2.1.60, 4.2.1.61), encoded by NZ_KI912532_1_2838980_2838549.
- H+-c0 + NADH-c0 + But-2-enoyl-[acyl-carrier protein]-c0 → NAD-c0 + Butyryl-ACP in the cytosol. Butyryl-[acyl-carrier protein]:malonyl-CoA C-acyltransferase(decarboxylating, oxoacyl- and enoyl-reducing) (EC 1.3.1.9), encoded by NZ_KI912532_1_1936474_1935722 or NZ_KI912532_1_2278586_2280244 or NZ_KI912532_1_2784610_2785392 or NZ_KI912532_1_3248902_3250452 or NZ_KI912532_1_615450_613840.
- H+-c0 + Butyryl-ACP + Malonyl-acyl-carrierprotein--c0 → CO2-c0 + 3-Oxohexanoyl-[acp]-c0 + ACP-c0 in the cytosol. butyryl-[acyl-carrier protein]:malonyl-[acyl-carrier-protein] C-acyltransferase (decarboxylating) (EC 2.3.1.179, 2.3.1.41), encoded by NZ_KI912532_1_2278586_2280244 or NZ_KI912532_1_2698540_2699496 or NZ_KI912532_1_2701574_2702806 or NZ_KI912532_1_3248902_3250452 or NZ_KI912532_1_615450_613840 or NZ_KI912532_1_937636_936392.
- NADP-c0 + D-3-Hydroxyhexanoyl-[acp]-c0 ⇌ H+-c0 + NADPH-c0 + 3-Oxohexanoyl-[acp]-c0 in the cytosol. (3R)-3-Hydroxyhexanoyl-[acyl-carrier-protein]:NADP+ oxidoreductase (EC 1.1.1.100), encoded by NZ_KI912532_1_1567951_1567211 or NZ_KI912532_1_2278586_2280244 or NZ_KI912532_1_2700445_2701182 or NZ_KI912532_1_3248902_3250452 or NZ_KI912532_1_615450_613840.
- H+-c0 + NADH-c0 + (2E)-Tetradecenoyl-[acp]-c0 → NAD-c0 + Myristoyl-ACP in the cytosol. Tetradecanoyl-[acyl-carrier protein]:malonyl-CoA C-acyltransferase(decarboxylating, oxoacyl- and enoyl-reducing) (EC 1.3.1.9), encoded by NZ_KI912532_1_1936474_1935722 or NZ_KI912532_1_2278586_2280244 or NZ_KI912532_1_2784610_2785392 or NZ_KI912532_1_3248902_3250452 or NZ_KI912532_1_615450_613840.
- H+-c0 + Myristoyl-ACP + Malonyl-acyl-carrierprotein--c0 → CO2-c0 + 3-oxohexadecanoyl-acp-c0 + ACP-c0 in the cytosol. Tetradecanoyl-[acyl-carrier protein]:malonyl-[acyl-carrier-protein] C-acyltransferase (decarboxylating) (EC 2.3.1.179, 2.3.1.41), encoded by NZ_KI912532_1_2278586_2280244 or NZ_KI912532_1_2698540_2699496 or NZ_KI912532_1_2701574_2702806 or NZ_KI912532_1_3248902_3250452 or NZ_KI912532_1_615450_613840 or NZ_KI912532_1_937636_936392.
- NADP-c0 + R-3-hydroxypalmitoyl-acyl-carrierprotein--c0 ⇌ H+-c0 + NADPH-c0 + 3-oxohexadecanoyl-acp-c0 in the cytosol. (3R)-3-Hydroxypalmitoyl-[acyl-carrier-protein]:NADP+ oxidoreductase (EC 1.1.1.100), encoded by NZ_KI912532_1_1567951_1567211 or NZ_KI912532_1_2278586_2280244 or NZ_KI912532_1_2700445_2701182 or NZ_KI912532_1_3248902_3250452 or NZ_KI912532_1_615450_613840.
- H+-c0 + NADH-c0 + (2E)-Dodecenoyl-[acp]-c0 → NAD-c0 + Dodecanoyl-ACP in the cytosol. Dodecanoyl-[acyl-carrier protein]:malonyl-CoA C-acyltransferase(decarboxylating, oxoacyl- and enoyl-reducing) (EC 1.3.1.9), encoded by NZ_KI912532_1_1936474_1935722 or NZ_KI912532_1_2278586_2280244 or NZ_KI912532_1_2784610_2785392 or NZ_KI912532_1_3248902_3250452 or NZ_KI912532_1_615450_613840.
- H+-c0 + Dodecanoyl-ACP + Malonyl-acyl-carrierprotein--c0 → CO2-c0 + 3-oxotetradecanoyl-acp-c0 + ACP-c0 in the cytosol. dodecanoyl-[acyl-carrier-protein]:malonyl-[acyl-carrier-protein] C-acyltransferase (decarboxylating) (EC 2.3.1.179, 2.3.1.41), encoded by NZ_KI912532_1_2278586_2280244 or NZ_KI912532_1_2698540_2699496 or NZ_KI912532_1_2701574_2702806 or NZ_KI912532_1_3248902_3250452 or NZ_KI912532_1_615450_613840 or NZ_KI912532_1_937636_936392.
- NADP-c0 + (R)-3-Hydroxytetradecanoyl-[acyl-carrier-protein]-c0 ⇌ H+-c0 + NADPH-c0 + 3-oxotetradecanoyl-acp-c0 in the cytosol. (3R)-3-Hydroxytetradecanoyl-[acyl-carrier-protein]:NADP+ oxidoreductase (EC 1.1.1.100), encoded by NZ_KI912532_1_1567951_1567211 or NZ_KI912532_1_2278586_2280244 or NZ_KI912532_1_2700445_2701182 or NZ_KI912532_1_3248902_3250452 or NZ_KI912532_1_615450_613840.
- H+-c0 + NADH-c0 + (2E)-Octenoyl-[acp]-c0 → NAD-c0 + Octanoyl-ACP in the cytosol. Octanoyl-[acyl-carrier protein]:malonyl-CoA C-acyltransferase(decarboxylating, oxoacyl- and enoyl-reducing) (EC 1.3.1.9), encoded by NZ_KI912532_1_1936474_1935722 or NZ_KI912532_1_2278586_2280244 or NZ_KI912532_1_2784610_2785392 or NZ_KI912532_1_3248902_3250452 or NZ_KI912532_1_615450_613840.
- H+-c0 + Octanoyl-ACP + Malonyl-acyl-carrierprotein--c0 → CO2-c0 + 3-oxodecanoyl-acp-c0 + ACP-c0 in the cytosol. Octanoyl-[acyl-carrier protein]:malonyl-[acyl-carrier-protein] C-acyltransferase (decarboxylating) (EC 2.3.1.179, 2.3.1.41), encoded by NZ_KI912532_1_2278586_2280244 or NZ_KI912532_1_2698540_2699496 or NZ_KI912532_1_2701574_2702806 or NZ_KI912532_1_3248902_3250452 or NZ_KI912532_1_615450_613840 or NZ_KI912532_1_937636_936392.
- H+-c0 + NADPH-c0 + 3-oxodecanoyl-acp-c0 → NADP-c0 + (R)-3-Hydroxydecanoyl-[acyl-carrier protein]-c0 in the cytosol. (3R)-3-Hydroxydecanoyl-[acyl-carrier-protein]:NADP+ oxidoreductase (EC 1.1.1.100), encoded by NZ_KI912532_1_1567951_1567211 or NZ_KI912532_1_2278586_2280244 or NZ_KI912532_1_2700445_2701182 or NZ_KI912532_1_3248902_3250452 or NZ_KI912532_1_615450_613840.
- (R)-3-Hydroxydecanoyl-[acyl-carrier protein]-c0 ⇌ H2O-c0 + (2E)-Decenoyl-[acp]-c0 in the cytosol. (3R)-3-Hydroxybutanoyl-[acyl-carrier-protein] hydro-lyase (EC 2.3.1.86), encoded by NZ_KI912532_1_2278586_2280244 or NZ_KI912532_1_2838980_2838549 or NZ_KI912532_1_3248902_3250452 or NZ_KI912532_1_615450_613840.
- D-3-Hydroxyhexanoyl-[acp]-c0 ⇌ H2O-c0 + (2E)-Hexenoyl-[acp]-c0 in the cytosol. (3R)-3-Hydroxybutanoyl-[acyl-carrier-protein] hydro-lyase (EC 2.3.1.86), encoded by NZ_KI912532_1_2278586_2280244 or NZ_KI912532_1_2838980_2838549 or NZ_KI912532_1_3248902_3250452 or NZ_KI912532_1_615450_613840.
- R-3-hydroxypalmitoyl-acyl-carrierprotein--c0 ⇌ H2O-c0 + (2E)-Hexadecenoyl-[acp]-c0 in the cytosol. (3R)-3-Hydroxypalmitoyl-[acyl-carrier-protein] hydro-lyase (EC 2.3.1.86), encoded by NZ_KI912532_1_2278586_2280244 or NZ_KI912532_1_2838980_2838549 or NZ_KI912532_1_3248902_3250452 or NZ_KI912532_1_615450_613840.
- (R)-3-Hydroxytetradecanoyl-[acyl-carrier-protein]-c0 ⇌ H2O-c0 + (2E)-Tetradecenoyl-[acp]-c0 in the cytosol. (3R)-3-Hydroxypalmitoyl-[acyl-carrier-protein] hydro-lyase (EC 2.3.1.86), encoded by NZ_KI912532_1_2278586_2280244 or NZ_KI912532_1_2838980_2838549 or NZ_KI912532_1_3248902_3250452 or NZ_KI912532_1_615450_613840.
- R-3-hydroxypalmitoyl-acyl-carrierprotein--c0 ⇌ H2O-c0 + 2-Hexadecenoyl-[acyl-carrier protein] in the cytosol. (3R)-3-Hydroxypalmitoyl-[acyl-carrier protein] hydro-lyase (EC 4.2.1.59, 4.2.1.58, 4.2.1.60, 4.2.1.61), encoded by NZ_KI912532_1_2838980_2838549.
- (R)-3-Hydroxyacyl-[acyl-carrier protein]-c0 ⇌ H2O-c0 + But-2-enoyl-[acyl-carrier protein]-c0 in the cytosol. 3-hydroxyacyl-[acyl-carrier-protein] dehydratase (n-C4:0) (EC 4.2.1.59, 4.2.1.58, 4.2.1.60, 4.2.1.61), encoded by NZ_KI912532_1_2838980_2838549.
- H+-c0 + NADPH-c0 + But-2-enoyl-[acyl-carrier protein]-c0 → NADP-c0 + Butyryl-ACP in the cytosol. Butyryl-[acyl-carrier protein]:malonyl-CoA C-acyltransferase(decarboxylating, oxoacyl- and enoyl-reducing and thioester-hydrolysing) (EC 1.3.1.10, 1.3.1.104, 1.3.1.39), encoded by NZ_KI912532_1_2784610_2785392.
- NADP-c0 + (R)-3-Hydroxybutanoyl-[acyl-carrier protein]-c0 ⇌ H+-c0 + NADPH-c0 + Acetoacetyl-ACP-c0 in the cytosol. (3R)-3-Hydroxybutanoyl-[acyl-carrier protein]:NADP+ oxidoreductase (EC 1.1.1.100), encoded by NZ_KI912532_1_1567951_1567211 or NZ_KI912532_1_2278586_2280244 or NZ_KI912532_1_2700445_2701182 or NZ_KI912532_1_3248902_3250452 or NZ_KI912532_1_615450_613840.
- H+-c0 + NADH-c0 + (2E)-Hexenoyl-[acp]-c0 → NAD-c0 + Hexanoyl-ACP in the cytosol. Hexanoyl-[acyl-carrier protein]:malonyl-CoA C-acyltransferase(decarboxylating, oxoacyl- and enoyl-reducing) (EC 1.3.1.9), encoded by NZ_KI912532_1_1936474_1935722 or NZ_KI912532_1_2278586_2280244 or NZ_KI912532_1_2784610_2785392 or NZ_KI912532_1_3248902_3250452 or NZ_KI912532_1_615450_613840.
- H+-c0 + Hexanoyl-ACP + Malonyl-acyl-carrierprotein--c0 → CO2-c0 + 3-oxooctanoyl-acp-c0 + ACP-c0 in the cytosol. hexanoyl-[acyl-carrier protein]:malonyl-[acyl-carrier-protein] C-acyltransferase (decarboxylating) (EC 2.3.1.179, 2.3.1.41), encoded by NZ_KI912532_1_2278586_2280244 or NZ_KI912532_1_2698540_2699496 or NZ_KI912532_1_2701574_2702806 or NZ_KI912532_1_3248902_3250452 or NZ_KI912532_1_615450_613840 or NZ_KI912532_1_937636_936392.
- NADP-c0 + (R)-3-Hydroxyoctanoyl-[acyl-carrier protein]-c0 ⇌ H+-c0 + NADPH-c0 + 3-oxooctanoyl-acp-c0 in the cytosol. (3R)-3-Hydroxyoctanoyl-[acyl-carrier-protein]:NADP+ oxidoreductase (EC 1.1.1.100), encoded by NZ_KI912532_1_1567951_1567211 or NZ_KI912532_1_2278586_2280244 or NZ_KI912532_1_2700445_2701182 or NZ_KI912532_1_3248902_3250452 or NZ_KI912532_1_615450_613840.
- H+-c0 + NADH-c0 + (2E)-Decenoyl-[acp]-c0 → NAD-c0 + Decanoyl-ACP in the cytosol. Decanoyl-[acyl-carrier protein]:malonyl-CoA C-acyltransferase(decarboxylating, oxoacyl- and enoyl-reducing) (EC 1.3.1.9), encoded by NZ_KI912532_1_1936474_1935722 or NZ_KI912532_1_2278586_2280244 or NZ_KI912532_1_2784610_2785392 or NZ_KI912532_1_3248902_3250452 or NZ_KI912532_1_615450_613840.
- H+-c0 + Decanoyl-ACP + Malonyl-acyl-carrierprotein--c0 → CO2-c0 + 3-oxododecanoyl-acp-c0 + ACP-c0 in the cytosol. Decanoyl-[acyl-carrier protein]:malonyl-[acyl-carrier-protein] C-acyltransferase (decarboxylating) (EC 2.3.1.179, 2.3.1.41), encoded by NZ_KI912532_1_2278586_2280244 or NZ_KI912532_1_2698540_2699496 or NZ_KI912532_1_2701574_2702806 or NZ_KI912532_1_3248902_3250452 or NZ_KI912532_1_615450_613840 or NZ_KI912532_1_937636_936392.
- NADP-c0 + D-3-Hydroxydodecanoyl-[acp]-c0 ⇌ H+-c0 + NADPH-c0 + 3-oxododecanoyl-acp-c0 in the cytosol. (3R)-3-Hydroxydodecanoyl-[acyl-carrier-protein]:NADP+ oxidoreductase (EC 1.1.1.100), encoded by NZ_KI912532_1_1567951_1567211 or NZ_KI912532_1_2278586_2280244 or NZ_KI912532_1_2700445_2701182 or NZ_KI912532_1_3248902_3250452 or NZ_KI912532_1_615450_613840.
- H+-c0 + NADH-c0 + (2E)-Hexadecenoyl-[acp]-c0 → NAD-c0 + hexadecanoyl-acp in the cytosol. Hexadecanoyl-[acyl-carrier protein]:malonyl-CoA C-acyltransferase(decarboxylating, oxoacyl- and enoyl-reducing) (EC 1.3.1.9), encoded by NZ_KI912532_1_1936474_1935722 or NZ_KI912532_1_2278586_2280244 or NZ_KI912532_1_2784610_2785392 or NZ_KI912532_1_3248902_3250452 or NZ_KI912532_1_615450_613840.
- H+-c0 + NADH-c0 + trans-3-cis-5-dodecenoyl-[acyl-carrier protein]-c0 ⇌ NAD-c0 + cis-dodec-5-enoyl-[acyl-carrier protein] in the cytosol. enoyl-[acyl-carrier-protein] reductase (NADH) (n-C12:1) (EC 1.3.1.9), encoded by NZ_KI912532_1_1936474_1935722 or NZ_KI912532_1_2784610_2785392.
- H+-c0 + Malonyl-acyl-carrierprotein--c0 + cis-dodec-5-enoyl-[acyl-carrier protein] → CO2-c0 + ACP-c0 + 3-oxo-cis-myristol-7-eoyl-[acyl-carrier protein]-c0 in the cytosol. 3-oxoacyl-[acyl-carrier-protein] synthase (n-C14:1) (EC 2.3.1.179, 2.3.1.41), encoded by NZ_KI912532_1_2701574_2702806 or NZ_KI912532_1_937636_936392.
- H+-c0 + NADPH-c0 + 3-oxo-cis-myristol-7-eoyl-[acyl-carrier protein]-c0 ⇌ NADP-c0 + (R)-3-hydroxy-cis-myristol-7-eoyl-[acyl-carrier protein]-c0 in the cytosol. 3-oxoacyl-[acyl-carrier-protein] reductase (n-C14:1) (EC 1.1.1.100), encoded by NZ_KI912532_1_1567951_1567211 or NZ_KI912532_1_2700445_2701182.
- (R)-3-hydroxy-cis-myristol-7-eoyl-[acyl-carrier protein]-c0 → H2O-c0 + trans-3-cis-7-myristoleoyl-[acyl-carrier protein]-c0 in the cytosol. 3-hydroxyacyl-[acyl-carrier-protein] dehydratase (n-C14:1) (EC 4.2.1.59, 4.2.1.58, 4.2.1.60, 4.2.1.61), encoded by NZ_KI912532_1_2838980_2838549.
- H+-c0 + NADH-c0 + trans-3-cis-7-myristoleoyl-[acyl-carrier protein]-c0 ⇌ NAD-c0 + Tetradecenoyl-ACP in the cytosol. enoyl-[acyl-carrier-protein] reductase (NADH) (n-C14:1) (EC 1.3.1.9), encoded by NZ_KI912532_1_1936474_1935722 or NZ_KI912532_1_2784610_2785392.
- H+-c0 + Malonyl-acyl-carrierprotein--c0 + Tetradecenoyl-ACP → CO2-c0 + ACP-c0 + 3-oxo-cis-palm-9-eoyl-[acyl-carrier protein]-c0 in the cytosol. 3-oxoacyl-[acyl-carrier-protein] synthase (n-C16:1) (EC 2.3.1.179, 2.3.1.41), encoded by NZ_KI912532_1_2701574_2702806 or NZ_KI912532_1_937636_936392.
- H+-c0 + NADPH-c0 + 3-oxo-cis-palm-9-eoyl-[acyl-carrier protein]-c0 ⇌ NADP-c0 + (R)-3-hydroxy-cis-palm-9-eoyl-[acyl-carrier protein]-c0 in the cytosol. 3-oxoacyl-[acyl-carrier-protein] reductase (n-C16:1) (EC 1.1.1.100), encoded by NZ_KI912532_1_1567951_1567211 or NZ_KI912532_1_2700445_2701182.
- (R)-3-hydroxy-cis-palm-9-eoyl-[acyl-carrier protein]-c0 → H2O-c0 + trans-3-cis-9-palmitoleoyl-[acyl-carrier protein]-c0 in the cytosol. 3-hydroxyacyl-[acyl-carrier-protein] dehydratase (n-C16:1) (EC 4.2.1.59, 4.2.1.58, 4.2.1.60, 4.2.1.61), encoded by NZ_KI912532_1_2838980_2838549.
- H+-c0 + NADH-c0 + trans-3-cis-9-palmitoleoyl-[acyl-carrier protein]-c0 ⇌ NAD-c0 + Hexadecenoyl-ACP in the cytosol. enoyl-[acyl-carrier-protein] reductase (NADH) (n-C16:1) (EC 1.3.1.9), encoded by NZ_KI912532_1_1936474_1935722 or NZ_KI912532_1_2784610_2785392.
- H+-c0 + Malonyl-acyl-carrierprotein--c0 + Hexadecenoyl-ACP → CO2-c0 + ACP-c0 + 3-oxo-cis-vacc-11-enoyl-[acyl-carrier protein]-c0 in the cytosol. 3-oxoacyl-[acyl-carrier-protein] synthase (n-C18:1) (EC 2.3.1.179, 2.3.1.41), encoded by NZ_KI912532_1_2701574_2702806 or NZ_KI912532_1_937636_936392.
- H+-c0 + NADPH-c0 + 3-oxo-cis-vacc-11-enoyl-[acyl-carrier protein]-c0 ⇌ NADP-c0 + (R)-3-hydroxy-cis-vacc-11-enoyl-[acyl-carrier protein]-c0 in the cytosol. 3-oxoacyl-[acyl-carrier-protein] reductase (n-C18:1) (EC 1.1.1.100), encoded by NZ_KI912532_1_1567951_1567211 or NZ_KI912532_1_2700445_2701182.
- (R)-3-hydroxy-cis-vacc-11-enoyl-[acyl-carrier protein]-c0 → H2O-c0 + trans-3-cis-11-vacceoyl-[acyl-carrier protein]-c0 in the cytosol. 3-hydroxyacyl-[acyl-carrier-protein] dehydratase (n-C18:1) (EC 4.2.1.59, 4.2.1.58, 4.2.1.60, 4.2.1.61), encoded by NZ_KI912532_1_2838980_2838549.
- H+-c0 + NADH-c0 + trans-3-cis-11-vacceoyl-[acyl-carrier protein]-c0 ⇌ NAD-c0 + Octadecenoyl-ACP in the cytosol. enoyl-[acyl-carrier-protein] reductase (NADH) (n-C18:1) (EC 1.3.1.9), encoded by NZ_KI912532_1_1936474_1935722 or NZ_KI912532_1_2784610_2785392.
- H+-c0 + NADPH-c0 + trans-3-cis-11-vacceoyl-[acyl-carrier protein]-c0 ⇌ NADP-c0 + Octadecenoyl-ACP in the cytosol. enoyl-[acyl-carrier-protein] reductase (NADPH) (n-C18:1) (EC 1.3.1.10, 1.3.1.104, 1.3.1.39), encoded by NZ_KI912532_1_2784610_2785392.
- NADP-c0 + Myristoyl-ACP → H+-c0 + NADPH-c0 + (2E)-Tetradecenoyl-[acp]-c0 in the cytosol. Tetradecanoyl-[acyl-carrier protein]:malonyl-CoA C-acyltransferase(decarboxylating, oxoacyl- and enoyl-reducing and thioester-hydrolysing) (EC 2.3.1.85, 2.3.1.86), encoded by NZ_KI912532_1_2278586_2280244 or NZ_KI912532_1_2784610_2785392 or NZ_KI912532_1_3248902_3250452 or NZ_KI912532_1_615450_613840. Closed in the default model.
- H+-c0 + Malonyl-acyl-carrierprotein--c0 + Acetyl-ACP-c0 → CO2-c0 + Acetoacetyl-ACP-c0 + ACP-c0 in the cytosol. Acyl-[acyl-carrier-protein]:malonyl-[acyl-carrier-protein] C-acyltransferase (decarboxylating) (EC 2.3.1.179, 2.3.1.41), encoded by NZ_KI912532_1_2278586_2280244 or NZ_KI912532_1_2698540_2699496 or NZ_KI912532_1_2701574_2702806 or NZ_KI912532_1_3248902_3250452 or NZ_KI912532_1_615450_613840 or NZ_KI912532_1_937636_936392.
- H+-c0 + NADPH-c0 + (2E)-Octenoyl-[acp]-c0 → NADP-c0 + Octanoyl-ACP in the cytosol. Octanoyl-[acyl-carrier protein]:malonyl-CoA C-acyltransferase(decarboxylating, oxoacyl- and enoyl-reducing and thioester-hydrolysing) (EC 2.3.1.85, 2.3.1.86), encoded by NZ_KI912532_1_2278586_2280244 or NZ_KI912532_1_2784610_2785392 or NZ_KI912532_1_3248902_3250452 or NZ_KI912532_1_615450_613840.
- H+-c0 + NADPH-c0 + 3-oxo-cis-dodec-5-enoyl-[acyl-carrier protein]-c0 ⇌ NADP-c0 + (R)-3-hydroxy-cis-dodec-5-enoyl-[acyl-carrier protein]-c0 in the cytosol. 3-oxoacyl-[acyl-carrier-protein] reductase (n-C12:1) (EC 1.1.1.100), encoded by NZ_KI912532_1_1567951_1567211 or NZ_KI912532_1_2700445_2701182.
- (R)-3-hydroxy-cis-dodec-5-enoyl-[acyl-carrier protein]-c0 → H2O-c0 + trans-3-cis-5-dodecenoyl-[acyl-carrier protein]-c0 in the cytosol. 3-hydroxyacyl-[acyl-carrier-protein] dehydratase (n-C12:1) (EC 4.2.1.59, 4.2.1.58, 4.2.1.60, 4.2.1.61), encoded by NZ_KI912532_1_2838980_2838549.
- H+-c0 + NADPH-c0 + trans-3-cis-5-dodecenoyl-[acyl-carrier protein]-c0 ⇌ NADP-c0 + cis-dodec-5-enoyl-[acyl-carrier protein] in the cytosol. enoyl-[acyl-carrier-protein] reductase (NADPH) (n-C12:1) (EC 1.3.1.10, 1.3.1.104, 1.3.1.39), encoded by NZ_KI912532_1_2784610_2785392.
- H+-c0 + NADPH-c0 + 3-Oxooctadecanoyl-[acyl-carrier protein]-c0 ⇌ NADP-c0 + R-3-Hydroxyoctadecanoyl-acyl-carrierprotein--c0 in the cytosol. 3-oxoacyl-[acyl-carrier-protein] reductase (n-C18:0) (EC 1.1.1.100), encoded by NZ_KI912532_1_1567951_1567211 or NZ_KI912532_1_2700445_2701182.
- R-3-Hydroxyoctadecanoyl-acyl-carrierprotein--c0 → H2O-c0 + trans-octadec-2-enoyl-[acyl-carrier protein] in the cytosol. 3-hydroxyacyl-[acyl-carrier-protein] dehydratase (n-C18:0) (EC 4.2.1.59, 4.2.1.58, 4.2.1.60, 4.2.1.61), encoded by NZ_KI912532_1_2838980_2838549.
- H+-c0 + NADPH-c0 + trans-3-cis-7-myristoleoyl-[acyl-carrier protein]-c0 ⇌ NADP-c0 + Tetradecenoyl-ACP in the cytosol. enoyl-[acyl-carrier-protein] reductase (NADPH) (n-C14:1) (EC 1.3.1.10, 1.3.1.104, 1.3.1.39), encoded by NZ_KI912532_1_2784610_2785392.
- H+-c0 + NADPH-c0 + (2E)-Hexadecenoyl-[acp]-c0 ⇌ NADP-c0 + Palmitoyl-ACP in the cytosol. trans hexadecenoyl-[acp] reductase (NADPH, B-specific) (EC 1.3.1.10, 1.3.1.104, 1.3.1.39), encoded by NZ_KI912532_1_2784610_2785392.
- H+-c0 + Malonyl-acyl-carrierprotein--c0 + Palmitoyl-ACP → CO2-c0 + ACP-c0 + 3-Oxooctadecanoyl-[acyl-carrier protein]-c0 in the cytosol. 3-oxoacyl-[acyl-carrier-protein] synthase (n-C18:0) (EC 2.3.1.179, 2.3.1.41), encoded by NZ_KI912532_1_2701574_2702806 or NZ_KI912532_1_937636_936392.
- H+-c0 + NADPH-c0 + trans-3-cis-9-palmitoleoyl-[acyl-carrier protein]-c0 ⇌ NADP-c0 + Hexadecenoyl-ACP in the cytosol. enoyl-[acyl-carrier-protein] reductase (NADPH) (n-C16:1) (EC 1.3.1.10, 1.3.1.104, 1.3.1.39), encoded by NZ_KI912532_1_2784610_2785392.
- H+-c0 + NADPH-c0 + (2E)-Hexadecenoyl-[acp]-c0 → NADP-c0 + hexadecanoyl-acp in the cytosol. Hexadecanoyl-[acyl-carrier protein:malonyl-CoA C-acyltransferase(decarboxylating, oxoacyl- and enoyl-reducing and thioester-hydrolysing) (EC 2.3.1.85, 2.3.1.86), encoded by NZ_KI912532_1_2278586_2280244 or NZ_KI912532_1_2784610_2785392 or NZ_KI912532_1_3248902_3250452 or NZ_KI912532_1_615450_613840.
- H+-c0 + NADPH-c0 + (2E)-Dodecenoyl-[acp]-c0 → NADP-c0 + Dodecanoyl-ACP in the cytosol. Dodecanoyl-[acyl-carrier protein]: malonyl-CoA C-acyltransferase(decarboxylating, oxoacyl- and enoyl-reducing and thioester-hydrolysing) (EC 2.3.1.85, 2.3.1.86), encoded by NZ_KI912532_1_2278586_2280244 or NZ_KI912532_1_2784610_2785392 or NZ_KI912532_1_3248902_3250452 or NZ_KI912532_1_615450_613840.
- H+-c0 + NADPH-c0 + (2E)-Decenoyl-[acp]-c0 → NADP-c0 + Decanoyl-ACP in the cytosol. Decanoyl-[acyl-carrier protein]:malonyl-CoA C-acyltransferase(decarboxylating, oxoacyl- and enoyl-reducing and thioester-hydrolysing) (EC 2.3.1.85, 2.3.1.86), encoded by NZ_KI912532_1_2278586_2280244 or NZ_KI912532_1_2784610_2785392 or NZ_KI912532_1_3248902_3250452 or NZ_KI912532_1_615450_613840.
- H+-c0 + NADPH-c0 + (2E)-Hexenoyl-[acp]-c0 → NADP-c0 + Hexanoyl-ACP in the cytosol. Hexanoyl-[acyl-carrier protein]:oxoacyl- and enoyl-reducing and thioester-hydrolysing) (EC 2.3.1.85, 2.3.1.86), encoded by NZ_KI912532_1_2278586_2280244 or NZ_KI912532_1_2784610_2785392 or NZ_KI912532_1_3248902_3250452 or NZ_KI912532_1_615450_613840.
- H+-c0 + NADH-c0 + trans-2,3-Dehydroacyl-[acyl-carrier protein] → NAD-c0 + Acyl-[acyl-carrier protein] in the cytosol. acyl-[acyl-carrier-protein]:NAD+ oxidoreductase (EC 1.3.1.9), encoded by NZ_KI912532_1_1936474_1935722 or NZ_KI912532_1_2784610_2785392.
- H+-c0 + NADPH-c0 + trans-2,3-Dehydroacyl-[acyl-carrier protein] → NADP-c0 + Acyl-[acyl-carrier protein] in the cytosol. Acyl-[acyl-carrier protein]:NADP+ oxidoreductase (A-specific) (EC 1.3.1.10, 1.3.1.104, 1.3.1.39), encoded by NZ_KI912532_1_2784610_2785392.
- H+-c0 + NADH-c0 + (2E)-Octadecenoyl-[acp]-c0 → NAD-c0 + Stearoyl-[acyl-carrier protein] in the cytosol. rxn07579 (EC 1.3.1.9), encoded by NZ_KI912532_1_1936474_1935722 or NZ_KI912532_1_2784610_2785392.
- H+-c0 + Malonyl-acyl-carrierprotein--c0 + cis-dec-3-enoyl-[acyl-carrier protein] → CO2-c0 + ACP-c0 + 3-oxo-cis-dodec-5-enoyl-[acyl-carrier protein]-c0 in the cytosol. 3-oxoacyl-[acyl-carrier-protein] synthase (n-C12:1) (EC 2.3.1.179, 2.3.1.41), encoded by NZ_KI912532_1_2701574_2702806 or NZ_KI912532_1_937636_936392.
- H+-c0 + NADH-c0 + (2E)-Hexadecenoyl-[acp]-c0 → NAD-c0 + Palmitoyl-ACP in the cytosol. trans hexadecenoyl-[acp] reductase (EC 1.3.1.9), encoded by NZ_KI912532_1_1936474_1935722 or NZ_KI912532_1_2784610_2785392. Closed in the default model.
- 12 H+-c0 + 8 NADPH-c0 + 4 Malonyl-acyl-carrierprotein--c0 + Iso-C6:0 ACP → 4 H2O-c0 + 4 CO2-c0 + 8 NADP-c0 + 4 ACP-c0 + Iso-C14:0 ACP in the cytosol. b-ketoacyl synthetase (Iso-C14:0) (EC 2.3.1.179, 2.3.1.41), encoded by NZ_KI912532_1_2701574_2702806 or NZ_KI912532_1_937636_936392.
- 12 H+-c0 + 8 NADPH-c0 + 4 Malonyl-acyl-carrierprotein--c0 + Iso-C7:0 ACP → 4 H2O-c0 + 4 CO2-c0 + 8 NADP-c0 + 4 ACP-c0 + iso-C15:0 ACP in the cytosol. b-ketoacyl synthetase (Iso-C15:0) (EC 2.3.1.179, 2.3.1.41), encoded by NZ_KI912532_1_2701574_2702806 or NZ_KI912532_1_937636_936392.
- 15 H+-c0 + 10 NADPH-c0 + 5 Malonyl-acyl-carrierprotein--c0 + Fatty Acid (n-C5:0 ACP) → 5 H2O-c0 + 5 CO2-c0 + 10 NADP-c0 + 5 ACP-c0 + pentadecanoyl-ACP (n-C15:0ACP) in the cytosol. b-ketoacyl synthetase (C15:0) (EC 2.3.1.179, 2.3.1.41), encoded by NZ_KI912532_1_2701574_2702806 or NZ_KI912532_1_937636_936392.
- 15 H+-c0 + 10 NADPH-c0 + 5 Malonyl-acyl-carrierprotein--c0 + Iso-C6:0 ACP → 5 H2O-c0 + 5 CO2-c0 + 10 NADP-c0 + 5 ACP-c0 + Iso-C16:0 ACP in the cytosol. b-ketoacyl synthetase (Iso-C16:0) (EC 2.3.1.179, 2.3.1.41), encoded by NZ_KI912532_1_2701574_2702806 or NZ_KI912532_1_937636_936392.
- 18 H+-c0 + 12 NADPH-c0 + 6 Malonyl-acyl-carrierprotein--c0 + Fatty Acid (n-C5:0 ACP) → 6 H2O-c0 + 6 CO2-c0 + 12 NADP-c0 + 6 ACP-c0 + heptadecanoyl-ACP (n-C17:0ACP) in the cytosol. b-ketoacyl synthetase (C17:0) (EC 2.3.1.179, 2.3.1.41), encoded by NZ_KI912532_1_2701574_2702806 or NZ_KI912532_1_937636_936392.
- H+-c0 + Malonyl-acyl-carrierprotein--c0 → CO2-c0 + Acetyl-ACP-c0 in the cytosol. MALONYL-ACPDECARBOX-RXN (EC 2.3.1.179, 2.3.1.41), encoded by NZ_KI912532_1_2701574_2702806 or NZ_KI912532_1_937636_936392.
- (R)-3-Hydroxyoctanoyl-[acyl-carrier protein]-c0 → H2O-c0 + (2E)-Octenoyl-[acp]-c0 in the cytosol. (3R)-3-Hydroxybutanoyl-[acyl-carrier-protein] hydro-lyase (EC 2.3.1.86), encoded by NZ_KI912532_1_2278586_2280244 or NZ_KI912532_1_2838980_2838549 or NZ_KI912532_1_3248902_3250452 or NZ_KI912532_1_615450_613840.

Genes: NZ_KI912532_1_1936474_1935722, NZ_KI912532_1_2278586_2280244, NZ_KI912532_1_2784610_2785392, NZ_KI912532_1_3248902_3250452, NZ_KI912532_1_615450_613840, NZ_KI912532_1_2838980_2838549, NZ_KI912532_1_1567951_1567211, NZ_KI912532_1_2700445_2701182, NZ_KI912532_1_2698540_2699496, NZ_KI912532_1_2701574_2702806, NZ_KI912532_1_937636_936392